One subsystem of ecoli_k12 (kshitijtandon/fisabio-gapseq-workshop), a genome-scale metabolic model of an organism or community that the file does not name: 7 reactions and 4 genes.

reaction | equation | compartment | EC | gene rule | PMID
2-dehydropantoate formaldehyde-lyase (3-methyl-2-oxobutanoate-forming) | Formaldehyde + 3-Methyl-2-oxobutanoate -> 2-Dehydropantoate | cytosol | 2.1.2.11 | NP_414676.1 | -
5,10-Methylenetetrahydrofolate:3-methyl-2-oxobutanoate hydroxymethyltransferase | H2O + 5-10-Methylenetetrahydrofolate + 3-Methyl-2-oxobutanoate <-> Tetrahydrofolate + 2-Dehydropantoate | cytosol | 2.1.2.11 | NP_414676.1 | -
(R)-Pantoate:NADP+ 2-oxidoreductase | NADP + Pantoate <-> H+ + NADPH + 2-Dehydropantoate | cytosol | 1.1.1.169 | NP_414959.1 | -
(R)-Pantoate:beta-alanine ligase (AMP-forming) | ATP + beta-Alanine + Pantoate -> PPi + 2 H+ + AMP + PAN | cytosol | 6.3.2.1 | NP_414675.1 | -
ATP:pantothenate 4'-phosphotransferase | ATP + PAN -> H+ + ADP + 4-phosphopantothenate | cytosol | 2.7.1.33 | NP_418405.1 | -
ATP:pantothenate 4'-phosphotransferase | ATP + Pantetheine -> H+ + ADP + Phosphopantetheine | cytosol | 2.7.1.33 | NP_418405.1 | -
ATP:pantothenate 4'-phosphotransferase | ATP + N-Pantothenoylcysteine -> H+ + ADP + (R)-4'-Phosphopantothenoyl-L-cysteine | cytosol | 2.7.1.33 | NP_418405.1 | -

Genes: NP_414676.1, NP_414959.1, NP_414675.1, NP_418405.1

Subsystem: phosphopantothenate biosynthesis I